AGORA2 Vibrio sinaloensis AD032: Starch and sucrose metabolism
Organism: Vibrio sinaloensis AD032
16 reactions and 11 genes.

reaction | equation | compartment | EC | gene rule | PMID
AMALT1: Amylomaltase (maltotriose) | Maltose + maltotriose => D-glucose + Maltotetraose | cytosol | 2.4.1.25 | RJ46_RS06625 | -
MADGBG: beta-glucosidase (methyl-alpha-D-glucoside) | H2O + alpha-Methyl-D-glucoside <=> D-glucose + methanol | cytosol | 3.2.1.21 | RJ46_RS12955 | -
MBDGBG: beta-glucosidase | H2O + beta-Methylglucoside <=> D-glucose + methanol | cytosol | 3.2.1.21 | RJ46_RS12955 | -
MLTP4: Maltose phosphorylase | Maltose + phosphate <=> beta D-Glucose 1-phosphate + D-glucose | cytosol | 2.4.1.8 | RJ46_RS05955 and RJ46_RS05955 | -
TREGLUDR2: alpha,alpha-Trehalose:orthophosphate beta-D-glucosyltransferase | phosphate + Trehalose <=> beta D-Glucose 1-phosphate + D-glucose | cytosol | 2.4.1.64 | RJ46_RS05955 and RJ46_RS05955 | -
AMALT2: Amylomaltase (maltotetraose) | Maltose + Maltotetraose => D-glucose + maltopentaose | cytosol | 2.4.1.25 | RJ46_RS06625 | -
AMALT3: Amylomaltase (maltopentaose) | Maltose + maltopentaose => D-glucose + Maltohexaose | cytosol | 2.4.1.25 | RJ46_RS06625 | -
AMALT4: Amylomaltase (maltohexaose) | Maltose + Maltohexaose => D-glucose + maltoheptaose | cytosol | 2.4.1.25 | RJ46_RS06625 | -
BGLA: 1,4-beta-D-Glucan glucohydrolase | cellobiose + H2O => 2 D-glucose | cytosol | 3.2.1.21 | RJ46_RS12955 | -
FFSD: beta-fructofuranosidase | H2O + Sucrose 6-phosphate => D-Fructose + D-Glucose 6-phosphate | cytosol | 3.2.1.26 | RJ46_RS10295 or RJ46_RS05935 | -
GLCS1: glycogen synthase (ADPGlc) | ADP alpha-D-glucoside(2-) => ADP + Glycogen + H+ | cytosol | 2.4.1.21 | RJ46_RS15920 | -
GLCP: glycogen phosphorylase | Glycogen + phosphate => D-Glucose 1-phosphate | cytosol | - | RJ46_RS06620 | -
MALT: Alpha-Glucosidase | H2O + Maltose => 2 D-glucose | cytosol | 3.2.1.20 | RJ46_RS03660 or RJ46_RS02130 | -
MALT6PH: maltose-6-phosphate hydrolase | H2O + Maltose 6-phosphate => D-Glucose 6-phosphate + D-glucose | cytosol | 3.2.1.122 | - | -
TRE6PH: trehalose-6-phosphate hydrolase | H2O + alpha,alpha-Trehalose 6-phosphate => D-Glucose 6-phosphate + D-glucose | cytosol | 3.2.1.93 | RJ46_RS08850 | -
UDPGP: UDPglucose Pyrophosphohydrolase | H2O + UDPglucose => D-Glucose 1-phosphate + 2 H+ + UMP | cytosol | 3.6.1.45, 3.6.1.8, 3.6.1.9 | RJ46_RS07285 | -

Genes: RJ46_RS06625, RJ46_RS12955, RJ46_RS10295, RJ46_RS05935, RJ46_RS06620, RJ46_RS15920, RJ46_RS03660, RJ46_RS02130, RJ46_RS05955, RJ46_RS08850, RJ46_RS07285